One subsystem of SRR9274652.asm1 (Gibbons-Lab/2021_microbiome_course_data), a genome-scale metabolic model of an organism or community that the file does not name: 3 reactions and 3 genes.
The model file names no subsystems; reactions are grouped by the subsystem or pathway that their identifiers have in BiGG, VMH, KEGG or MetaCyc, so a group may be only a fragment of its pathway.

reaction | equation | compartment | EC | gene rule | PMID
Acetolactate synthase (step 2) | 2-(alpha-Hydroxyethyl)thiamine diphosphate + Pyruvate → (S)-2-Acetolactate + Thiamine diphosphate | cytosol | - | k141_32_473 or k141_32_474 | -
Ketol-acid reductoisomerase | (S)-2-Aceto-2-hydroxybutanoate → (R)-3-Hydroxy-3-methyl-2-oxopentanoate | cytosol | - | k141_27_76 | -
Ketol-acid reductoisomerase, (R)-2,3-Dihydroxy-3-methylpentanoate forming | (R)-3-Hydroxy-3-methyl-2-oxopentanoate + H+ + Nicotinamide adenine dinucleotide phosphate - reduced → (R)-2,3-Dihydroxy-3-methylpentanoate + Nicotinamide adenine dinucleotide phosphate | cytosol | - | k141_27_76 | -

Genes: k141_32_473, k141_32_474, k141_27_76

Subsystem: Amino acid metabolism: Valine, Leucine and Isoleucine biosynthesis